B_producta (DriesClose/Validation-PaRMMoSaHN): S-methyl-5-thio-alpha-D-ribose 1-phosphate degradation II
Organism: an organism or community that the file does not name
3 reactions and 4 genes.

- MTTL + O-Acetyl-L-homoserine => H+ + L-Methionine + Acetate in the cytosol. O-acetyl-L-homoserine:methanethiol 3-amino-3-carboxypropyltransferase (EC 2.5.1.49), encoded by OCPOBL_12685 or OCPOBL_19715. KEGG R00651; MetaNetX MNXR95634.
- O-Acetyl-L-homoserine + H2S => Acetate + Homocysteine in the cytosol. O-acetyl-L-homoserine:hydrogen sulfide S-(3-amino-3-carboxypropyl)transferase (EC 2.5.1.49), encoded by OCPOBL_12685 or OCPOBL_19715. KEGG R01287; MetaNetX MNXR95631.
- O-Acetyl-L-serine + H2S2O3 + trdrd => H+ + Acetate + L-Cysteine + Sulfite + trdox in the cytosol. O3-acetyl-L-serine:thiosulfate 2-amino-2-carboxyethyltransferase (reducing, L-cysteine-forming) (EC 2.5.1.49), encoded by OCPOBL_12685 or OCPOBL_12690 or OCPOBL_17440 or OCPOBL_19715. KEGG R04859; MetaNetX MNXR95636.

Genes: OCPOBL_12685, OCPOBL_19715, OCPOBL_12690, OCPOBL_17440